A KEGG organism pathway
Organism: Acinetobacter baumannii ZW85-1 (Prokaryotes > Bacteria > other Gammaproteobacteria > Acinetobacter)
The steps and any description are KEGG's general ones. This genome's genes are matched to them by orthology.

## Genes
- P795_0830: single-stranded-DNA-specific exonuclease RecJ [K07462; EC 3.1.-.-]
- P795_0990: single-stranded DNA-binding protein [K03111]
- P795_0015: recombination protein F [K03629]
- P795_4375: DNA repair protein RecO [K03584]
- P795_8810: recombination protein, gap repair [K06187]
- P795_7050: recA protein [K03553]
- P795_14360: DNA polymerase I, 3'--> 5' polymerase, 5'--> 3' and 3'--> 5' exonuclease [K02335; EC 2.7.7.7]
- P795_4200: Holliday junction helicase subunit A [K03550]
- P795_4195: Holliday junction DNA helicase RuvB [K03551; EC 5.6.2.4]
- P795_9615: crossover junction endodeoxyribonuclease RuvC [K01159; EC 3.1.21.10]
- P795_1945: ATP-dependent DNA helicase RecG [K03655; EC 5.6.2.4]
- P795_15510: exonuclease V, beta chain [K03582; EC 3.1.11.5]
- P795_15515: exonuclease V gamma subunit [K03583; EC 3.1.11.5]
- P795_15505: exonuclease V, alpha subunit [K03581; EC 3.1.11.5]
- P795_18210: DNA polymerase III [K02337; EC 2.7.7.7]
- P795_9895: DNA polymerase subunit III alpha [K02337; EC 2.7.7.7]
- P795_0010: DNA polymerase III [K02338; EC 2.7.7.7]
- P795_6715: DNA polymerase III subunit tau [K02343; EC 2.7.7.7]
- P795_14700: hypothetical protein [K02340; EC 2.7.7.7]
- P795_9375: DNA polymerase III, delta prime subunit [K02341; EC 2.7.7.7]
- P795_18045: hypothetical protein [K02342; EC 2.7.7.7]
- P795_12075: bifunctional ribonuclease HI/DNA polymerase III subunit epsilon [K14159; EC 3.1.26.4, 2.7.7.7]
- P795_16105: DNA polymerase III chi subunit [K02339; EC 2.7.7.7]
- P795_15455: primosomal protein N' [K04066; EC 5.6.2.4]

Name of this pathway: Homologous recombination - Acinetobacter baumannii ZW85-1
KEGG pathway abaz03440
Class: Genetic Information Processing > Replication and repair
